One subsystem of C. aerofaciens H1 (complicatedZ/CGP), a genome-scale metabolic model of an organism or community that the file does not name: 10 reactions and 7 genes.
The model file names no subsystems; reactions are grouped by the subsystem or pathway that their identifiers have in BiGG, VMH, KEGG or MetaCyc, so a group may be only a fragment of its pathway.

1. 2,3-Dihydroxy-3-methylbutanoate hydro-lyase, EC 4.2.1.9
   2,3-Dihydroxy-isovalerate → H2O + 3-Methyl-2-oxobutanoate  (cytosol)
   Genes: AGJKEOFB_01759

2. CoA:apo-[acyl-carrier-protein] pantetheinephosphotransferase, EC 2.7.8.-, 2.7.8.7
   CoA + apo-ACP ⇌ Adenosine 3-5-bisphosphate + ACP  (cytosol)
   Genes: AGJKEOFB_00293

3. ATP:pantothenate 4'-phosphotransferase, EC 2.7.1.33
   ATP + PAN → ADP + H+ + 4-phosphopantothenate  (cytosol)
   Genes: AGJKEOFB_00496 or AGJKEOFB_00079

4. (R)-4'-Phosphopantothenate:L-cysteine ligase, EC 6.3.2.5
   CTP + L-Cysteine + 4-phosphopantothenate → PPi + CMP + 2 H+ + (R)-4'-Phosphopantothenoyl-L-cysteine  (cytosol)
   Genes: AGJKEOFB_01034

5. N-[(R)-4'-Phosphopantothenoyl]-L-cysteine carboxy-lyase, EC 4.1.1.36
   H+ + (R)-4'-Phosphopantothenoyl-L-cysteine → CO2 + Phosphopantetheine  (cytosol)
   Genes: AGJKEOFB_01034

6. ATP:pantetheine-4'-phosphate adenylyltransferase, EC 2.7.7.3
   ATP + Phosphopantetheine → PPi + Dephospho-CoA  (cytosol)
   Genes: AGJKEOFB_01191

7. (R)-4'-Phosphopantothenate:L-cysteine ligase, EC 6.3.2.5, 6.3.2.51
   ATP + L-Cysteine + 4-phosphopantothenate → PPi + AMP + 2 H+ + (R)-4'-Phosphopantothenoyl-L-cysteine  (cytosol)
   Genes: AGJKEOFB_01034

8. ATP:pantothenate 4'-phosphotransferase, EC 2.7.1.33
   ATP + N-Pantothenoylcysteine → ADP + H+ + (R)-4'-Phosphopantothenoyl-L-cysteine  (cytosol)
   Genes: AGJKEOFB_00496 or AGJKEOFB_00079

9. (R)-Pantoate:NADP+ 2-oxidoreductase, EC 1.1.1.169
   NADP + Pantoate ⇌ NADPH + H+ + 2-Dehydropantoate  (cytosol)
   Genes: AGJKEOFB_01451

10. ATP:pantothenate 4'-phosphotransferase, EC 2.7.1.33, 2.7.1.34
   ATP + Pantetheine → ADP + H+ + Phosphopantetheine  (cytosol)
   Genes: AGJKEOFB_00496 or AGJKEOFB_00079

Subsystem: Pantothenate and CoA biosynthesis